One subsystem of A_muciniphila_BAA835 (cumbof/muODE), a genome-scale metabolic model of an organism or community that the file does not name: 3 reactions and 4 genes.

reaction | equation | compartment | EC | gene rule | PMID
O-acetyl-L-homoserine:methanethiol 3-amino-3-carboxypropyltransferase | MTTL + O-Acetyl-L-homoserine => H+ + L-Methionine + Acetate | cytosol | 2.5.1.49 | NC_010655_1_2020 or NC_010655_1_795 | -
O-acetyl-L-homoserine:hydrogen sulfide S-(3-amino-3-carboxypropyl)transferase | O-Acetyl-L-homoserine + H2S => Homocysteine + Acetate | cytosol | 2.5.1.49 | NC_010655_1_2020 or NC_010655_1_795 | -
O3-acetyl-L-serine:thiosulfate 2-amino-2-carboxyethyltransferase (reducing, L-cysteine-forming) | O-Acetyl-L-serine + H2S2O3 + trdrd => H+ + Acetate + L-Cysteine + Sulfite + trdox | cytosol | 2.5.1.49 | NC_010655_1_1303 or NC_010655_1_2020 or NC_010655_1_2021 or NC_010655_1_795 | -

Genes: NC_010655_1_2020, NC_010655_1_795, NC_010655_1_1303, NC_010655_1_2021

Subsystem: S-methyl-5-thio-alpha-D-ribose 1-phosphate degradation II